Pathway: Methane metabolism - Borrelia afzelii (Maryland)
KEGG pathway bafz00680
Organism: Borrelia afzelii (Maryland) (Prokaryotes > Bacteria > Spirochaetota > Borreliella)
The steps and any description are KEGG's general ones. This genome's genes are matched to them by orthology.
Class: Metabolism > Energy metabolism

[Formaldehyde assimilation, ribulose monophosphate pathway (module M00345, partly present)]
Step 1: D-Ribulose 5-phosphate + Formaldehyde => D-arabino-Hex-3-ulose 6-phosphate. Reaction R05338. No gene is listed for this step.
Step 2: D-arabino-Hex-3-ulose 6-phosphate => D-Fructose 6-phosphate. Reaction R05339. No gene is listed for this step.
Step 3: D-Fructose 6-phosphate => D-Fructose 1,6-bisphosphate. ATP + D-Fructose 6-phosphate <=> ADP + D-Fructose 1,6-bisphosphate (R00756, EC 2.7.1.11). Catalysed by 6-phosphofructokinase 1: pfk6 (BafPKo_0751).
Step 4: D-Fructose 1,6-bisphosphate <=> D-Glyceraldehyde 3-phosphate. D-Fructose 1,6-bisphosphate <=> Glycerone phosphate + D-Glyceraldehyde 3-phosphate (R01068, EC 4.1.2.13). Catalysed by fructose-bisphosphate aldolase, class II: fbaA (BafPKo_0456).

[Further reactions]
* Glycine => L-Serine. 5,10-Methylenetetrahydrofolate + Glycine + H2O <=> Tetrahydrofolate + L-Serine (R00945, EC 2.1.2.1). Catalysed by glycine hydroxymethyltransferase: glyA (BafPKo_0618).
* 2-Phospho-D-glycerate <=> Phosphoenolpyruvate. 2-Phospho-D-glycerate <=> Phosphoenolpyruvate + H2O (R00658, EC 4.2.1.11). Catalysed by enolase 1/2/3: eno (BafPKo_0337).
* Acetate <=> Acetyl phosphate. ATP + Acetate <=> ADP + Acetyl phosphate (R00315, EC 2.7.2.1). Catalysed by acetate kinase: ackA (BafPKo_0644).
* Acetyl phosphate <=> Acetyl-CoA. Acetyl-CoA + Orthophosphate <=> CoA + Acetyl phosphate (R00230, EC 2.3.1.8). Catalysed by phosphate acetyltransferase: pta (BafPKo_0605).
* L-Serine => 5,10-Methylenetetrahydromethanopterin. L-Serine + 5,6,7,8-Tetrahydromethanopterin <=> 5,10-Methylenetetrahydromethanopterin + Glycine + H2O (R09099, EC 2.1.2.1). Catalysed by glycine hydroxymethyltransferase: glyA.
* 2-Phospho-D-glycerate <=> 3-Phospho-D-glycerate (R01518, EC 5.4.2.11). Catalysed by 2,3-bisphosphoglycerate-dependent phosphoglycerate mutase: gpmA (BafPKo_0682).
